A KEGG organism pathway
Organism: Acinetobacter sp. A1-4-2 (Prokaryotes > Bacteria > other Gammaproteobacteria > Acinetobacter)
Genes are placed on KEGG's reference pathway by orthology. The organism may not use every step.
Only part of this genome's gene assignments is listed here.

[Reactions]
Urea-1-carboxylate => CO2. Urea-1-carboxylate + H2O <=> 2 CO2 + 2 Ammonia (R00005, EC 3.5.1.54). Catalysed by allophanate hydrolase: atzF (ABJ384_15475).

Name of this pathway: Atrazine degradation - Acinetobacter sp. A1-4-2
KEGG pathway acaz00791
Class: Metabolism > Xenobiotics biodegradation and metabolism
